Phospholipid scramblase family member 5 (gene PLSCR5, UniProt A0PG75, HMDBP07297, locus 3q24) (part 5 of 12)

Organism: Homo sapiens

Associated metabolites:
PC(18:0/22:6(4Z,7Z,10Z,12E,16Z,19Z)-OH(14)); PC(18:0/22:6(4Z,7Z,10Z,13E,15E,19Z)-OH(17)); PC(18:0/22:6(4Z,7Z,11E,13Z,15E,19Z)-2OH(10S,17)); PC(18:0/22:6(4Z,8Z,10Z,13Z,16Z,19Z)-OH(7)); PC(18:0/22:6(5Z,7Z,10Z,13Z,16Z,19Z)-OH(4)); PC(18:0/22:6(5Z,8E,10Z,13Z,15E,19Z)-2OH(7S, 17S)); PC(18:0/5-iso PGF2VI); PC(18:0/6 keto-PGF1alpha); PC(18:0/LTE4); PC(18:0/PGD1); PC(18:0/PGD2); PC(18:0/PGE1); PC(18:0/PGE2); PC(18:0/PGF1alpha); PC(18:0/PGF2alpha); PC(18:0/PGJ2); PC(18:0/TXB2); PC(18:1(11Z)/18:1(12Z)-2OH(9,10)); PC(18:1(11Z)/18:1(12Z)-O(9S,10R)); PC(18:1(11Z)/18:1(9Z)-O(12,13)); PC(18:1(11Z)/18:2(10E,12Z)+=O(9)); PC(18:1(11Z)/18:2(9Z,11E)+=O(13)); PC(18:1(11Z)/18:3(10,12,15)-OH(9)); PC(18:1(11Z)/18:3(9,11,15)-OH(13)); PC(18:1(11Z)/20:3(5Z,11Z,14Z)-O(8,9)); PC(18:1(11Z)/20:3(5Z,8Z,11Z)-O(14R,15S)); PC(18:1(11Z)/20:3(5Z,8Z,14Z)-O(11S,12R)); PC(18:1(11Z)/20:3(6,8,11)-OH(5)); PC(18:1(11Z)/20:3(8Z,11Z,14Z)-2OH(5,6)); PC(18:1(11Z)/20:3(8Z,11Z,14Z)-O(5,6)); PC(18:1(11Z)/20:4(5E,8Z,12Z,14Z)-OH(11R)); PC(18:1(11Z)/20:4(5Z,7E,11Z,14Z)-OH(9)); PC(18:1(11Z)/20:4(5Z,8Z,10E,14Z)-OH(12S)); PC(18:1(11Z)/20:4(5Z,8Z,11Z,13E)+=O(15)); PC(18:1(11Z)/20:4(5Z,8Z,11Z,13E)-OH(15S)); PC(18:1(11Z)/20:4(5Z,8Z,11Z,14Z)-OH(16R)); PC(18:1(11Z)/20:4(5Z,8Z,11Z,14Z)-OH(17)); PC(18:1(11Z)/20:4(5Z,8Z,11Z,14Z)-OH(18R)); PC(18:1(11Z)/20:4(5Z,8Z,11Z,14Z)-OH(19S)); PC(18:1(11Z)/20:4(5Z,8Z,11Z,14Z)-OH(20)); PC(18:1(11Z)/20:4(6E,8Z,11Z,13E)-2OH(5S,15S)); PC(18:1(11Z)/20:4(6E,8Z,11Z,14Z)+=O(5)); PC(18:1(11Z)/20:4(6E,8Z,11Z,14Z)-OH(5S)); PC(18:1(11Z)/20:4(6Z,8E,10E,14Z)-2OH(5S,12R)); PC(18:1(11Z)/20:4(7E,9E,11Z,13E)-3OH(5S,6R,15S)); PC(18:1(11Z)/20:4(8Z,11Z,14Z,17Z)-2OH(5S,6R)); PC(18:1(11Z)/20:5(5Z,8Z,10E,14Z,17Z)-OH(12)); PC(18:1(11Z)/20:5(5Z,8Z,11Z,14Z,16E)-OH(18)); PC(18:1(11Z)/20:5(5Z,8Z,11Z,14Z,16E)-OH(18R)); PC(18:1(11Z)/20:5(6E,8Z,11Z,14Z,17Z)-OH(5)); PC(18:1(11Z)/20:5(7Z,9Z,11E,13E,17Z)-3OH(5,6,15)); PC(18:1(11Z)/22:5(4Z,7Z,10Z,13Z,19Z)-O(16,17)); PC(18:1(11Z)/22:6(4Z,7Z,10Z,12E,16Z,19Z)-OH(14)); PC(18:1(11Z)/22:6(4Z,7Z,10Z,13E,15E,19Z)-OH(17)); PC(18:1(11Z)/22:6(4Z,7Z,11E,13Z,15E,19Z)-2OH(10S,17)); PC(18:1(11Z)/22:6(4Z,8Z,10Z,13Z,16Z,19Z)-OH(7)); PC(18:1(11Z)/22:6(5Z,7Z,10Z,13Z,16Z,19Z)-OH(4)); PC(18:1(11Z)/22:6(5Z,8E,10Z,13Z,15E,19Z)-2OH(7S, 17S)); PC(18:1(11Z)/5-iso PGF2VI); PC(18:1(11Z)/6 keto-PGF1alpha); PC(18:1(11Z)/LTE4); PC(18:1(11Z)/PGD1); PC(18:1(11Z)/PGD2); PC(18:1(11Z)/PGE1); PC(18:1(11Z)/PGE2); PC(18:1(11Z)/PGF1alpha); PC(18:1(11Z)/PGF2alpha); PC(18:1(11Z)/PGJ2); PC(18:1(11Z)/TXB2); PC(18:1(12Z)-2OH(9,10)/14:0); PC(18:1(12Z)-2OH(9,10)/14:1(9Z)); PC(18:1(12Z)-2OH(9,10)/15:0); PC(18:1(12Z)-2OH(9,10)/16:0); PC(18:1(12Z)-2OH(9,10)/16:1(9Z)); PC(18:1(12Z)-2OH(9,10)/17:0); PC(18:1(12Z)-2OH(9,10)/18:0); PC(18:1(12Z)-2OH(9,10)/18:1(11Z)); PC(18:1(12Z)-2OH(9,10)/18:1(9Z)); PC(18:1(12Z)-2OH(9,10)/18:2(9Z,12Z)); PC(18:1(12Z)-2OH(9,10)/18:3(6Z,9Z,12Z)); PC(18:1(12Z)-2OH(9,10)/18:3(9Z,12Z,15Z)); PC(18:1(12Z)-2OH(9,10)/18:4(6Z,9Z,12Z,15Z)); PC(18:1(12Z)-2OH(9,10)/20:0); PC(18:1(12Z)-2OH(9,10)/20:1(11Z)); PC(18:1(12Z)-2OH(9,10)/20:2(11Z,14Z)); PC(18:1(12Z)-2OH(9,10)/20:3(5Z,8Z,11Z)); PC(18:1(12Z)-2OH(9,10)/20:3(8Z,11Z,14Z)); PC(18:1(12Z)-2OH(9,10)/20:4(5Z,8Z,11Z,14Z)); PC(18:1(12Z)-2OH(9,10)/20:4(8Z,11Z,14Z,17Z)); PC(18:1(12Z)-2OH(9,10)/20:5(5Z,8Z,11Z,14Z,17Z)); PC(18:1(12Z)-2OH(9,10)/22:0); PC(18:1(12Z)-2OH(9,10)/22:1(13Z)); PC(18:1(12Z)-2OH(9,10)/22:2(13Z,16Z)); PC(18:1(12Z)-2OH(9,10)/22:3(10Z,13Z,16Z)); PC(18:1(12Z)-2OH(9,10)/22:4(7Z,10Z,13Z,16Z)); PC(18:1(12Z)-2OH(9,10)/22:5(4Z,7Z,10Z,13Z,16Z)); PC(18:1(12Z)-2OH(9,10)/22:5(7Z,10Z,13Z,16Z,19Z)); PC(18:1(12Z)-2OH(9,10)/22:6(4Z,7Z,10Z,13Z,16Z,19Z)); PC(18:1(12Z)-2OH(9,10)/24:0); PC(18:1(12Z)-2OH(9,10)/24:1(15Z)); PC(18:1(12Z)-2OH(9,10)/2:0); PC(18:1(12Z)-2OH(9,10)/DiMe(11,3)); PC(18:1(12Z)-2OH(9,10)/DiMe(11,5)); PC(18:1(12Z)-2OH(9,10)/DiMe(13,5)); PC(18:1(12Z)-2OH(9,10)/DiMe(9,3)); PC(18:1(12Z)-2OH(9,10)/DiMe(9,5)); PC(18:1(12Z)-2OH(9,10)/P-16:0); PC(18:1(12Z)-2OH(9,10)/P-18:0); PC(18:1(12Z)-2OH(9,10)/P-18:1(11Z)); PC(18:1(12Z)-2OH(9,10)/P-18:1(9Z)); PC(18:1(12Z)-O(9S,10R)/14:0); PC(18:1(12Z)-O(9S,10R)/14:1(9Z)); PC(18:1(12Z)-O(9S,10R)/15:0); PC(18:1(12Z)-O(9S,10R)/16:0); PC(18:1(12Z)-O(9S,10R)/16:1(9Z)); PC(18:1(12Z)-O(9S,10R)/17:0); PC(18:1(12Z)-O(9S,10R)/18:0); PC(18:1(12Z)-O(9S,10R)/18:1(11Z)); PC(18:1(12Z)-O(9S,10R)/18:1(9Z)); PC(18:1(12Z)-O(9S,10R)/18:2(9Z,12Z)); PC(18:1(12Z)-O(9S,10R)/18:3(6Z,9Z,12Z)); PC(18:1(12Z)-O(9S,10R)/18:3(9Z,12Z,15Z)); PC(18:1(12Z)-O(9S,10R)/18:4(6Z,9Z,12Z,15Z)); PC(18:1(12Z)-O(9S,10R)/20:0); PC(18:1(12Z)-O(9S,10R)/20:1(11Z)); PC(18:1(12Z)-O(9S,10R)/20:2(11Z,14Z)); PC(18:1(12Z)-O(9S,10R)/20:3(5Z,8Z,11Z)); PC(18:1(12Z)-O(9S,10R)/20:3(8Z,11Z,14Z)); PC(18:1(12Z)-O(9S,10R)/20:4(5Z,8Z,11Z,14Z)); PC(18:1(12Z)-O(9S,10R)/20:4(8Z,11Z,14Z,17Z)); PC(18:1(12Z)-O(9S,10R)/20:5(5Z,8Z,11Z,14Z,17Z)); PC(18:1(12Z)-O(9S,10R)/22:0); PC(18:1(12Z)-O(9S,10R)/22:1(13Z)); PC(18:1(12Z)-O(9S,10R)/22:2(13Z,16Z)); PC(18:1(12Z)-O(9S,10R)/22:3(10Z,13Z,16Z)); PC(18:1(12Z)-O(9S,10R)/22:4(7Z,10Z,13Z,16Z)); PC(18:1(12Z)-O(9S,10R)/22:5(4Z,7Z,10Z,13Z,16Z)); PC(18:1(12Z)-O(9S,10R)/22:5(7Z,10Z,13Z,16Z,19Z)); PC(18:1(12Z)-O(9S,10R)/22:6(4Z,7Z,10Z,13Z,16Z,19Z)); PC(18:1(12Z)-O(9S,10R)/24:0); PC(18:1(12Z)-O(9S,10R)/24:1(15Z)); PC(18:1(12Z)-O(9S,10R)/2:0); PC(18:1(12Z)-O(9S,10R)/DiMe(11,3)); PC(18:1(12Z)-O(9S,10R)/DiMe(11,5)); PC(18:1(12Z)-O(9S,10R)/DiMe(13,5)); PC(18:1(12Z)-O(9S,10R)/DiMe(9,3)); PC(18:1(12Z)-O(9S,10R)/DiMe(9,5)); PC(18:1(12Z)-O(9S,10R)/P-16:0); PC(18:1(12Z)-O(9S,10R)/P-18:0); PC(18:1(12Z)-O(9S,10R)/P-18:1(11Z)); PC(18:1(12Z)-O(9S,10R)/P-18:1(9Z)); PC(18:1(6Z)/0:0); PC(18:1(9Z)-O(12,13)/14:0); PC(18:1(9Z)-O(12,13)/14:1(9Z)); PC(18:1(9Z)-O(12,13)/15:0); PC(18:1(9Z)-O(12,13)/16:0); PC(18:1(9Z)-O(12,13)/16:1(9Z)); PC(18:1(9Z)-O(12,13)/17:0); PC(18:1(9Z)-O(12,13)/18:0); PC(18:1(9Z)-O(12,13)/18:1(11Z)); PC(18:1(9Z)-O(12,13)/18:1(9Z)); PC(18:1(9Z)-O(12,13)/18:2(9Z,12Z)); PC(18:1(9Z)-O(12,13)/18:3(6Z,9Z,12Z)); PC(18:1(9Z)-O(12,13)/18:3(9Z,12Z,15Z)); PC(18:1(9Z)-O(12,13)/18:4(6Z,9Z,12Z,15Z)); PC(18:1(9Z)-O(12,13)/20:0); PC(18:1(9Z)-O(12,13)/20:1(11Z)); PC(18:1(9Z)-O(12,13)/20:2(11Z,14Z)); PC(18:1(9Z)-O(12,13)/20:3(5Z,8Z,11Z)); PC(18:1(9Z)-O(12,13)/20:3(8Z,11Z,14Z)); PC(18:1(9Z)-O(12,13)/20:4(5Z,8Z,11Z,14Z)); PC(18:1(9Z)-O(12,13)/20:4(8Z,11Z,14Z,17Z)); PC(18:1(9Z)-O(12,13)/20:5(5Z,8Z,11Z,14Z,17Z)); PC(18:1(9Z)-O(12,13)/22:0); PC(18:1(9Z)-O(12,13)/22:1(13Z)); PC(18:1(9Z)-O(12,13)/22:2(13Z,16Z)); PC(18:1(9Z)-O(12,13)/22:3(10Z,13Z,16Z)); PC(18:1(9Z)-O(12,13)/22:4(7Z,10Z,13Z,16Z)); PC(18:1(9Z)-O(12,13)/22:5(4Z,7Z,10Z,13Z,16Z)); PC(18:1(9Z)-O(12,13)/22:5(7Z,10Z,13Z,16Z,19Z)); PC(18:1(9Z)-O(12,13)/22:6(4Z,7Z,10Z,13Z,16Z,19Z)); PC(18:1(9Z)-O(12,13)/24:0); PC(18:1(9Z)-O(12,13)/24:1(15Z)); PC(18:1(9Z)-O(12,13)/2:0); PC(18:1(9Z)-O(12,13)/DiMe(11,3)); PC(18:1(9Z)-O(12,13)/DiMe(11,5)); PC(18:1(9Z)-O(12,13)/DiMe(13,5)); PC(18:1(9Z)-O(12,13)/DiMe(9,3)); PC(18:1(9Z)-O(12,13)/DiMe(9,5)); PC(18:1(9Z)-O(12,13)/P-16:0); PC(18:1(9Z)-O(12,13)/P-18:0); PC(18:1(9Z)-O(12,13)/P-18:1(11Z)); PC(18:1(9Z)-O(12,13)/P-18:1(9Z)); PC(18:1(9Z)/17:0); PC(18:1(9Z)/18:1(12Z)-2OH(9,10)); PC(18:1(9Z)/18:1(12Z)-O(9S,10R)); PC(18:1(9Z)/18:1(9Z)-O(12,13)); PC(18:1(9Z)/18:2(10E,12Z)+=O(9)); PC(18:1(9Z)/18:2(6Z,9Z)); PC(18:1(9Z)/18:2(9Z,11E)+=O(13)); PC(18:1(9Z)/18:3(10,12,15)-OH(9)); PC(18:1(9Z)/18:3(9,11,15)-OH(13)); PC(18:1(9Z)/20:3(5Z,11Z,14Z)-O(8,9)); PC(18:1(9Z)/20:3(5Z,8Z,11Z)-O(14R,15S)); PC(18:1(9Z)/20:3(5Z,8Z,14Z)-O(11S,12R)); PC(18:1(9Z)/20:3(6,8,11)-OH(5)); PC(18:1(9Z)/20:3(8Z,11Z,14Z)-2OH(5,6)); PC(18:1(9Z)/20:3(8Z,11Z,14Z)-O(5,6)); PC(18:1(9Z)/20:4(5E,8Z,12Z,14Z)-OH(11R)); PC(18:1(9Z)/20:4(5Z,7E,11Z,14Z)-OH(9)); PC(18:1(9Z)/20:4(5Z,8Z,10E,14Z)-OH(12S)); PC(18:1(9Z)/20:4(5Z,8Z,11Z,13E)+=O(15)); PC(18:1(9Z)/20:4(5Z,8Z,11Z,13E)-OH(15S)); PC(18:1(9Z)/20:4(5Z,8Z,11Z,14Z)-OH(16R)); PC(18:1(9Z)/20:4(5Z,8Z,11Z,14Z)-OH(17)); PC(18:1(9Z)/20:4(5Z,8Z,11Z,14Z)-OH(18R)); PC(18:1(9Z)/20:4(5Z,8Z,11Z,14Z)-OH(19S)); PC(18:1(9Z)/20:4(5Z,8Z,11Z,14Z)-OH(20)); PC(18:1(9Z)/20:4(6E,8Z,11Z,13E)-2OH(5S,15S)); PC(18:1(9Z)/20:4(6E,8Z,11Z,14Z)+=O(5)); PC(18:1(9Z)/20:4(6E,8Z,11Z,14Z)-OH(5S)); PC(18:1(9Z)/20:4(6Z,8E,10E,14Z)-2OH(5S,12R)); PC(18:1(9Z)/20:4(7E,9E,11Z,13E)-3OH(5S,6R,15S)); PC(18:1(9Z)/20:4(8Z,11Z,14Z,17Z)-2OH(5S,6R)); PC(18:1(9Z)/20:5(5Z,8Z,10E,14Z,17Z)-OH(12)); PC(18:1(9Z)/20:5(5Z,8Z,11Z,14Z,16E)-OH(18)); PC(18:1(9Z)/20:5(5Z,8Z,11Z,14Z,16E)-OH(18R)); PC(18:1(9Z)/20:5(6E,8Z,11Z,14Z,17Z)-OH(5)); PC(18:1(9Z)/20:5(7Z,9Z,11E,13E,17Z)-3OH(5,6,15)); PC(18:1(9Z)/22:5(4Z,7Z,10Z,13Z,19Z)-O(16,17)); PC(18:1(9Z)/22:6(4Z,7Z,10Z,12E,16Z,19Z)-OH(14)); PC(18:1(9Z)/22:6(4Z,7Z,10Z,13E,15E,19Z)-OH(17)); PC(18:1(9Z)/22:6(4Z,7Z,11E,13Z,15E,19Z)-2OH(10S,17)); PC(18:1(9Z)/22:6(4Z,8Z,10Z,13Z,16Z,19Z)-OH(7)); PC(18:1(9Z)/22:6(5Z,7Z,10Z,13Z,16Z,19Z)-OH(4)); PC(18:1(9Z)/22:6(5Z,8E,10Z,13Z,15E,19Z)-2OH(7S, 17S)); PC(18:1(9Z)/5-iso PGF2VI); PC(18:1(9Z)/6 keto-PGF1alpha); PC(18:1(9Z)/LTE4); PC(18:1(9Z)/PGD1); PC(18:1(9Z)/PGD2); PC(18:1(9Z)/PGE1); PC(18:1(9Z)/PGE2); PC(18:1(9Z)/PGF1alpha); PC(18:1(9Z)/PGF2alpha); PC(18:1(9Z)/PGJ2); PC(18:1(9Z)/TXB2); PC(18:2(10E,12Z)+=O(9)/14:0); PC(18:2(10E,12Z)+=O(9)/14:1(9Z)); PC(18:2(10E,12Z)+=O(9)/15:0); PC(18:2(10E,12Z)+=O(9)/16:0); PC(18:2(10E,12Z)+=O(9)/16:1(9Z)); PC(18:2(10E,12Z)+=O(9)/17:0); PC(18:2(10E,12Z)+=O(9)/18:0); PC(18:2(10E,12Z)+=O(9)/18:1(11Z)); PC(18:2(10E,12Z)+=O(9)/18:1(9Z)); PC(18:2(10E,12Z)+=O(9)/18:2(9Z,12Z)); PC(18:2(10E,12Z)+=O(9)/18:3(6Z,9Z,12Z)); PC(18:2(10E,12Z)+=O(9)/18:3(9Z,12Z,15Z)); PC(18:2(10E,12Z)+=O(9)/18:4(6Z,9Z,12Z,15Z)); PC(18:2(10E,12Z)+=O(9)/20:0); PC(18:2(10E,12Z)+=O(9)/20:1(11Z)); PC(18:2(10E,12Z)+=O(9)/20:2(11Z,14Z)); PC(18:2(10E,12Z)+=O(9)/20:3(5Z,8Z,11Z)); PC(18:2(10E,12Z)+=O(9)/20:3(8Z,11Z,14Z)); PC(18:2(10E,12Z)+=O(9)/20:4(5Z,8Z,11Z,14Z)); PC(18:2(10E,12Z)+=O(9)/20:4(8Z,11Z,14Z,17Z)); PC(18:2(10E,12Z)+=O(9)/20:5(5Z,8Z,11Z,14Z,17Z)); PC(18:2(10E,12Z)+=O(9)/22:0); PC(18:2(10E,12Z)+=O(9)/22:1(13Z)); PC(18:2(10E,12Z)+=O(9)/22:2(13Z,16Z)); PC(18:2(10E,12Z)+=O(9)/22:3(10Z,13Z,16Z)); PC(18:2(10E,12Z)+=O(9)/22:4(7Z,10Z,13Z,16Z)); PC(18:2(10E,12Z)+=O(9)/22:5(4Z,7Z,10Z,13Z,16Z)); PC(18:2(10E,12Z)+=O(9)/22:5(7Z,10Z,13Z,16Z,19Z)); PC(18:2(10E,12Z)+=O(9)/22:6(4Z,7Z,10Z,13Z,16Z,19Z)); PC(18:2(10E,12Z)+=O(9)/24:0); PC(18:2(10E,12Z)+=O(9)/24:1(15Z)); PC(18:2(10E,12Z)+=O(9)/2:0); PC(18:2(10E,12Z)+=O(9)/DiMe(11,3)); PC(18:2(10E,12Z)+=O(9)/DiMe(11,5)); PC(18:2(10E,12Z)+=O(9)/DiMe(13,5)); PC(18:2(10E,12Z)+=O(9)/DiMe(9,3)); PC(18:2(10E,12Z)+=O(9)/DiMe(9,5)); PC(18:2(10E,12Z)+=O(9)/P-16:0); PC(18:2(10E,12Z)+=O(9)/P-18:0); PC(18:2(10E,12Z)+=O(9)/P-18:1(11Z)); PC(18:2(10E,12Z)+=O(9)/P-18:1(9Z)); PC(18:2(9Z,11E)+=O(13)/14:0); PC(18:2(9Z,11E)+=O(13)/14:1(9Z)); PC(18:2(9Z,11E)+=O(13)/15:0); PC(18:2(9Z,11E)+=O(13)/16:0); PC(18:2(9Z,11E)+=O(13)/16:1(9Z)); PC(18:2(9Z,11E)+=O(13)/17:0); PC(18:2(9Z,11E)+=O(13)/18:0); PC(18:2(9Z,11E)+=O(13)/18:1(11Z)); PC(18:2(9Z,11E)+=O(13)/18:1(9Z)); PC(18:2(9Z,11E)+=O(13)/18:2(9Z,12Z)); PC(18:2(9Z,11E)+=O(13)/18:3(6Z,9Z,12Z)); PC(18:2(9Z,11E)+=O(13)/18:3(9Z,12Z,15Z)); PC(18:2(9Z,11E)+=O(13)/18:4(6Z,9Z,12Z,15Z)); PC(18:2(9Z,11E)+=O(13)/20:0); PC(18:2(9Z,11E)+=O(13)/20:1(11Z)); PC(18:2(9Z,11E)+=O(13)/20:2(11Z,14Z)); PC(18:2(9Z,11E)+=O(13)/20:3(5Z,8Z,11Z)); PC(18:2(9Z,11E)+=O(13)/20:3(8Z,11Z,14Z)); PC(18:2(9Z,11E)+=O(13)/20:4(5Z,8Z,11Z,14Z)); PC(18:2(9Z,11E)+=O(13)/20:4(8Z,11Z,14Z,17Z)); PC(18:2(9Z,11E)+=O(13)/20:5(5Z,8Z,11Z,14Z,17Z)); PC(18:2(9Z,11E)+=O(13)/22:0); PC(18:2(9Z,11E)+=O(13)/22:1(13Z)); PC(18:2(9Z,11E)+=O(13)/22:2(13Z,16Z)); PC(18:2(9Z,11E)+=O(13)/22:3(10Z,13Z,16Z)); PC(18:2(9Z,11E)+=O(13)/22:4(7Z,10Z,13Z,16Z)); PC(18:2(9Z,11E)+=O(13)/22:5(4Z,7Z,10Z,13Z,16Z)); PC(18:2(9Z,11E)+=O(13)/22:5(7Z,10Z,13Z,16Z,19Z)); PC(18:2(9Z,11E)+=O(13)/22:6(4Z,7Z,10Z,13Z,16Z,19Z)); PC(18:2(9Z,11E)+=O(13)/24:0); PC(18:2(9Z,11E)+=O(13)/24:1(15Z)); PC(18:2(9Z,11E)+=O(13)/2:0); PC(18:2(9Z,11E)+=O(13)/DiMe(11,3)); PC(18:2(9Z,11E)+=O(13)/DiMe(11,5)); PC(18:2(9Z,11E)+=O(13)/DiMe(13,5)); PC(18:2(9Z,11E)+=O(13)/DiMe(9,3)); PC(18:2(9Z,11E)+=O(13)/DiMe(9,5)); PC(18:2(9Z,11E)+=O(13)/P-16:0); PC(18:2(9Z,11E)+=O(13)/P-18:0); PC(18:2(9Z,11E)+=O(13)/P-18:1(11Z)); PC(18:2(9Z,11E)+=O(13)/P-18:1(9Z)); PC(18:2(9Z,12Z)/17:0); PC(18:2(9Z,12Z)/18:1(12Z)-2OH(9,10)); PC(18:2(9Z,12Z)/18:1(12Z)-O(9S,10R)); PC(18:2(9Z,12Z)/18:1(9Z)-O(12,13)); PC(18:2(9Z,12Z)/18:2(10E,12Z)+=O(9)); PC(18:2(9Z,12Z)/18:2(9Z,11E)+=O(13)); PC(18:2(9Z,12Z)/18:3(10,12,15)-OH(9)); PC(18:2(9Z,12Z)/18:3(9,11,15)-OH(13)); PC(18:2(9Z,12Z)/19:0); PC(18:2(9Z,12Z)/20:3(5Z,11Z,14Z)-O(8,9)); PC(18:2(9Z,12Z)/20:3(5Z,8Z,11Z)-O(14R,15S)); PC(18:2(9Z,12Z)/20:3(5Z,8Z,14Z)-O(11S,12R)); PC(18:2(9Z,12Z)/20:3(6,8,11)-OH(5)); PC(18:2(9Z,12Z)/20:3(8Z,11Z,14Z)-2OH(5,6)); PC(18:2(9Z,12Z)/20:3(8Z,11Z,14Z)-O(5,6)); PC(18:2(9Z,12Z)/20:4(5E,8Z,12Z,14Z)-OH(11R)); PC(18:2(9Z,12Z)/20:4(5Z,7E,11Z,14Z)-OH(9)); PC(18:2(9Z,12Z)/20:4(5Z,8Z,10E,14Z)-OH(12S)); PC(18:2(9Z,12Z)/20:4(5Z,8Z,11Z,13E)+=O(15)); PC(18:2(9Z,12Z)/20:4(5Z,8Z,11Z,13E)-OH(15S)); PC(18:2(9Z,12Z)/20:4(5Z,8Z,11Z,14Z)-OH(16R)); PC(18:2(9Z,12Z)/20:4(5Z,8Z,11Z,14Z)-OH(17)); PC(18:2(9Z,12Z)/20:4(5Z,8Z,11Z,14Z)-OH(18R)); PC(18:2(9Z,12Z)/20:4(5Z,8Z,11Z,14Z)-OH(19S)); PC(18:2(9Z,12Z)/20:4(5Z,8Z,11Z,14Z)-OH(20)); PC(18:2(9Z,12Z)/20:4(6E,8Z,11Z,13E)-2OH(5S,15S)); PC(18:2(9Z,12Z)/20:4(6E,8Z,11Z,14Z)+=O(5)); PC(18:2(9Z,12Z)/20:4(6E,8Z,11Z,14Z)-OH(5S)); PC(18:2(9Z,12Z)/20:4(6Z,8E,10E,14Z)-2OH(5S,12R)); PC(18:2(9Z,12Z)/20:4(7E,9E,11Z,13E)-3OH(5S,6R,15S)); PC(18:2(9Z,12Z)/20:4(8Z,11Z,14Z,17Z)-2OH(5S,6R)); PC(18:2(9Z,12Z)/20:5(5Z,8Z,10E,14Z,17Z)-OH(12)); PC(18:2(9Z,12Z)/20:5(5Z,8Z,11Z,14Z,16E)-OH(18)); PC(18:2(9Z,12Z)/20:5(5Z,8Z,11Z,14Z,16E)-OH(18R)); PC(18:2(9Z,12Z)/20:5(6E,8Z,11Z,14Z,17Z)-OH(5)); PC(18:2(9Z,12Z)/20:5(7Z,9Z,11E,13E,17Z)-3OH(5,6,15)); PC(18:2(9Z,12Z)/22:5(4Z,7Z,10Z,13Z,19Z)-O(16,17)); PC(18:2(9Z,12Z)/22:6(4Z,7Z,10Z,12E,16Z,19Z)-OH(14)); PC(18:2(9Z,12Z)/22:6(4Z,7Z,10Z,13E,15E,19Z)-OH(17)); PC(18:2(9Z,12Z)/22:6(4Z,7Z,11E,13Z,15E,19Z)-2OH(10S,17)); PC(18:2(9Z,12Z)/22:6(4Z,8Z,10Z,13Z,16Z,19Z)-OH(7)); PC(18:2(9Z,12Z)/22:6(5Z,7Z,10Z,13Z,16Z,19Z)-OH(4)); PC(18:2(9Z,12Z)/22:6(5Z,8E,10Z,13Z,15E,19Z)-2OH(7S, 17S)); PC(18:2(9Z,12Z)/5-iso PGF2VI); PC(18:2(9Z,12Z)/6 keto-PGF1alpha); PC(18:2(9Z,12Z)/LTE4); PC(18:2(9Z,12Z)/PGD1); PC(18:2(9Z,12Z)/PGD2); PC(18:2(9Z,12Z)/PGE1); PC(18:2(9Z,12Z)/PGE2); PC(18:2(9Z,12Z)/PGF1alpha); PC(18:2(9Z,12Z)/PGJ2); PC(18:2(9Z,12Z)/TXB2); PC(18:3(10,12,15)-OH(9)/14:0); PC(18:3(10,12,15)-OH(9)/14:1(9Z)); PC(18:3(10,12,15)-OH(9)/15:0); PC(18:3(10,12,15)-OH(9)/16:0); PC(18:3(10,12,15)-OH(9)/16:1(9Z)); PC(18:3(10,12,15)-OH(9)/17:0); PC(18:3(10,12,15)-OH(9)/18:0); PC(18:3(10,12,15)-OH(9)/18:1(11Z)); PC(18:3(10,12,15)-OH(9)/18:1(9Z)); PC(18:3(10,12,15)-OH(9)/18:2(9Z,12Z)); PC(18:3(10,12,15)-OH(9)/18:3(6Z,9Z,12Z)); PC(18:3(10,12,15)-OH(9)/18:3(9Z,12Z,15Z)); PC(18:3(10,12,15)-OH(9)/18:4(6Z,9Z,12Z,15Z)); PC(18:3(10,12,15)-OH(9)/20:0); PC(18:3(10,12,15)-OH(9)/20:1(11Z)); PC(18:3(10,12,15)-OH(9)/20:2(11Z,14Z)); PC(18:3(10,12,15)-OH(9)/20:3(5Z,8Z,11Z)); PC(18:3(10,12,15)-OH(9)/20:3(8Z,11Z,14Z)); PC(18:3(10,12,15)-OH(9)/20:4(5Z,8Z,11Z,14Z)); PC(18:3(10,12,15)-OH(9)/20:4(8Z,11Z,14Z,17Z)); PC(18:3(10,12,15)-OH(9)/20:5(5Z,8Z,11Z,14Z,17Z)); PC(18:3(10,12,15)-OH(9)/22:0); PC(18:3(10,12,15)-OH(9)/22:1(13Z)); PC(18:3(10,12,15)-OH(9)/22:2(13Z,16Z)); PC(18:3(10,12,15)-OH(9)/22:3(10Z,13Z,16Z)); PC(18:3(10,12,15)-OH(9)/22:4(7Z,10Z,13Z,16Z)); PC(18:3(10,12,15)-OH(9)/22:5(4Z,7Z,10Z,13Z,16Z)); PC(18:3(10,12,15)-OH(9)/22:5(7Z,10Z,13Z,16Z,19Z)); PC(18:3(10,12,15)-OH(9)/22:6(4Z,7Z,10Z,13Z,16Z,19Z)); PC(18:3(10,12,15)-OH(9)/24:0); PC(18:3(10,12,15)-OH(9)/24:1(15Z)); PC(18:3(10,12,15)-OH(9)/2:0); PC(18:3(10,12,15)-OH(9)/DiMe(11,3)); PC(18:3(10,12,15)-OH(9)/DiMe(11,5)); PC(18:3(10,12,15)-OH(9)/DiMe(13,5)); PC(18:3(10,12,15)-OH(9)/DiMe(9,3)); PC(18:3(10,12,15)-OH(9)/DiMe(9,5)); PC(18:3(10,12,15)-OH(9)/P-16:0); PC(18:3(10,12,15)-OH(9)/P-18:0); PC(18:3(10,12,15)-OH(9)/P-18:1(11Z)); PC(18:3(10,12,15)-OH(9)/P-18:1(9Z)); PC(18:3(6Z,9Z,12Z)/18:1(12Z)-2OH(9,10)); PC(18:3(6Z,9Z,12Z)/18:1(12Z)-O(9S,10R)); PC(18:3(6Z,9Z,12Z)/18:1(9Z)-O(12,13)); PC(18:3(6Z,9Z,12Z)/18:2(10E,12Z)+=O(9)); PC(18:3(6Z,9Z,12Z)/18:2(9Z,11E)+=O(13)); PC(18:3(6Z,9Z,12Z)/18:3(10,12,15)-OH(9)); PC(18:3(6Z,9Z,12Z)/18:3(9,11,15)-OH(13)); PC(18:3(6Z,9Z,12Z)/20:3(5Z,11Z,14Z)-O(8,9)); PC(18:3(6Z,9Z,12Z)/20:3(5Z,8Z,11Z)-O(14R,15S)); PC(18:3(6Z,9Z,12Z)/20:3(5Z,8Z,14Z)-O(11S,12R)); PC(18:3(6Z,9Z,12Z)/20:3(6,8,11)-OH(5)); PC(18:3(6Z,9Z,12Z)/20:3(8Z,11Z,14Z)-2OH(5,6)); PC(18:3(6Z,9Z,12Z)/20:3(8Z,11Z,14Z)-O(5,6)); PC(18:3(6Z,9Z,12Z)/20:4(5E,8Z,12Z,14Z)-OH(11R)); PC(18:3(6Z,9Z,12Z)/20:4(5Z,7E,11Z,14Z)-OH(9)); PC(18:3(6Z,9Z,12Z)/20:4(5Z,8Z,10E,14Z)-OH(12S)); PC(18:3(6Z,9Z,12Z)/20:4(5Z,8Z,11Z,13E)+=O(15)); PC(18:3(6Z,9Z,12Z)/20:4(5Z,8Z,11Z,13E)-OH(15S)); PC(18:3(6Z,9Z,12Z)/20:4(5Z,8Z,11Z,14Z)-OH(16R)); PC(18:3(6Z,9Z,12Z)/20:4(5Z,8Z,11Z,14Z)-OH(17)); PC(18:3(6Z,9Z,12Z)/20:4(5Z,8Z,11Z,14Z)-OH(18R)); PC(18:3(6Z,9Z,12Z)/20:4(5Z,8Z,11Z,14Z)-OH(19S)); PC(18:3(6Z,9Z,12Z)/20:4(5Z,8Z,11Z,14Z)-OH(20)); PC(18:3(6Z,9Z,12Z)/20:4(6E,8Z,11Z,13E)-2OH(5S,15S)); PC(18:3(6Z,9Z,12Z)/20:4(6E,8Z,11Z,14Z)+=O(5)); PC(18:3(6Z,9Z,12Z)/20:4(6E,8Z,11Z,14Z)-OH(5S)); PC(18:3(6Z,9Z,12Z)/20:4(6Z,8E,10E,14Z)-2OH(5S,12R)); PC(18:3(6Z,9Z,12Z)/20:4(7E,9E,11Z,13E)-3OH(5S,6R,15S)); PC(18:3(6Z,9Z,12Z)/20:4(8Z,11Z,14Z,17Z)-2OH(5S,6R)); PC(18:3(6Z,9Z,12Z)/20:5(5Z,8Z,10E,14Z,17Z)-OH(12)); PC(18:3(6Z,9Z,12Z)/20:5(5Z,8Z,11Z,14Z,16E)-OH(18)); PC(18:3(6Z,9Z,12Z)/20:5(5Z,8Z,11Z,14Z,16E)-OH(18R)); PC(18:3(6Z,9Z,12Z)/20:5(6E,8Z,11Z,14Z,17Z)-OH(5)); PC(18:3(6Z,9Z,12Z)/20:5(7Z,9Z,11E,13E,17Z)-3OH(5,6,15)); PC(18:3(6Z,9Z,12Z)/22:5(4Z,7Z,10Z,13Z,19Z)-O(16,17)); PC(18:3(6Z,9Z,12Z)/22:6(4Z,7Z,10Z,12E,16Z,19Z)-OH(14)); PC(18:3(6Z,9Z,12Z)/22:6(4Z,7Z,10Z,13E,15E,19Z)-OH(17)); PC(18:3(6Z,9Z,12Z)/22:6(4Z,7Z,11E,13Z,15E,19Z)-2OH(10S,17)); PC(18:3(6Z,9Z,12Z)/22:6(4Z,8Z,10Z,13Z,16Z,19Z)-OH(7)); PC(18:3(6Z,9Z,12Z)/22:6(5Z,7Z,10Z,13Z,16Z,19Z)-OH(4)); PC(18:3(6Z,9Z,12Z)/22:6(5Z,8E,10Z,13Z,15E,19Z)-2OH(7S, 17S)); PC(18:3(6Z,9Z,12Z)/5-iso PGF2VI); PC(18:3(6Z,9Z,12Z)/6 keto-PGF1alpha); PC(18:3(6Z,9Z,12Z)/LTE4); PC(18:3(6Z,9Z,12Z)/PGD1); PC(18:3(6Z,9Z,12Z)/PGD2); PC(18:3(6Z,9Z,12Z)/PGE1); PC(18:3(6Z,9Z,12Z)/PGE2); PC(18:3(6Z,9Z,12Z)/PGF1alpha); PC(18:3(6Z,9Z,12Z)/PGF2alpha); PC(18:3(6Z,9Z,12Z)/PGJ2); PC(18:3(6Z,9Z,12Z)/TXB2); PC(18:3(9,11,15)-OH(13)/14:0); PC(18:3(9,11,15)-OH(13)/14:1(9Z)); PC(18:3(9,11,15)-OH(13)/15:0); PC(18:3(9,11,15)-OH(13)/16:0); PC(18:3(9,11,15)-OH(13)/16:1(9Z)); PC(18:3(9,11,15)-OH(13)/17:0); PC(18:3(9,11,15)-OH(13)/18:0); PC(18:3(9,11,15)-OH(13)/18:1(11Z)); PC(18:3(9,11,15)-OH(13)/18:1(9Z)); PC(18:3(9,11,15)-OH(13)/18:2(9Z,12Z)); PC(18:3(9,11,15)-OH(13)/18:3(6Z,9Z,12Z)); PC(18:3(9,11,15)-OH(13)/18:3(9Z,12Z,15Z)); PC(18:3(9,11,15)-OH(13)/18:4(6Z,9Z,12Z,15Z)); PC(18:3(9,11,15)-OH(13)/20:0); PC(18:3(9,11,15)-OH(13)/20:1(11Z)); PC(18:3(9,11,15)-OH(13)/20:2(11Z,14Z)); PC(18:3(9,11,15)-OH(13)/20:3(5Z,8Z,11Z)); PC(18:3(9,11,15)-OH(13)/20:3(8Z,11Z,14Z)); PC(18:3(9,11,15)-OH(13)/20:4(5Z,8Z,11Z,14Z)); PC(18:3(9,11,15)-OH(13)/20:4(8Z,11Z,14Z,17Z)); PC(18:3(9,11,15)-OH(13)/20:5(5Z,8Z,11Z,14Z,17Z)); PC(18:3(9,11,15)-OH(13)/22:0); PC(18:3(9,11,15)-OH(13)/22:1(13Z)); PC(18:3(9,11,15)-OH(13)/22:2(13Z,16Z)); PC(18:3(9,11,15)-OH(13)/22:3(10Z,13Z,16Z)); PC(18:3(9,11,15)-OH(13)/22:4(7Z,10Z,13Z,16Z)); PC(18:3(9,11,15)-OH(13)/22:5(4Z,7Z,10Z,13Z,16Z)); PC(18:3(9,11,15)-OH(13)/22:5(7Z,10Z,13Z,16Z,19Z)); PC(18:3(9,11,15)-OH(13)/22:6(4Z,7Z,10Z,13Z,16Z,19Z)); PC(18:3(9,11,15)-OH(13)/24:0); PC(18:3(9,11,15)-OH(13)/24:1(15Z)); PC(18:3(9,11,15)-OH(13)/2:0); PC(18:3(9,11,15)-OH(13)/DiMe(11,3)); PC(18:3(9,11,15)-OH(13)/DiMe(11,5)); PC(18:3(9,11,15)-OH(13)/DiMe(13,5)); PC(18:3(9,11,15)-OH(13)/DiMe(9,3)); PC(18:3(9,11,15)-OH(13)/DiMe(9,5)); PC(18:3(9,11,15)-OH(13)/P-16:0); PC(18:3(9,11,15)-OH(13)/P-18:0); PC(18:3(9,11,15)-OH(13)/P-18:1(11Z)); PC(18:3(9,11,15)-OH(13)/P-18:1(9Z)); PC(18:3(9Z,12Z,15Z)/18:1(12Z)-2OH(9,10)); PC(18:3(9Z,12Z,15Z)/18:1(12Z)-O(9S,10R)); PC(18:3(9Z,12Z,15Z)/18:1(9Z)-O(12,13)); PC(18:3(9Z,12Z,15Z)/18:2(10E,12Z)+=O(9)); PC(18:3(9Z,12Z,15Z)/18:2(9Z,11E)+=O(13)); PC(18:3(9Z,12Z,15Z)/18:3(10,12,15)-OH(9)); PC(18:3(9Z,12Z,15Z)/18:3(9,11,15)-OH(13)); PC(18:3(9Z,12Z,15Z)/19:0); PC(18:3(9Z,12Z,15Z)/19:1(9Z)); PC(18:3(9Z,12Z,15Z)/20:3(5Z,11Z,14Z)-O(8,9)); PC(18:3(9Z,12Z,15Z)/20:3(5Z,8Z,11Z)-O(14R,15S)); PC(18:3(9Z,12Z,15Z)/20:3(5Z,8Z,14Z)-O(11S,12R)); PC(18:3(9Z,12Z,15Z)/20:3(6,8,11)-OH(5)); PC(18:3(9Z,12Z,15Z)/20:3(8Z,11Z,14Z)-2OH(5,6)); PC(18:3(9Z,12Z,15Z)/20:3(8Z,11Z,14Z)-O(5,6)); PC(18:3(9Z,12Z,15Z)/20:4(5E,8Z,12Z,14Z)-OH(11R)); PC(18:3(9Z,12Z,15Z)/20:4(5Z,7E,11Z,14Z)-OH(9)); PC(18:3(9Z,12Z,15Z)/20:4(5Z,8Z,10E,14Z)-OH(12S)); PC(18:3(9Z,12Z,15Z)/20:4(5Z,8Z,11Z,13E)+=O(15)); PC(18:3(9Z,12Z,15Z)/20:4(5Z,8Z,11Z,13E)-OH(15S)); PC(18:3(9Z,12Z,15Z)/20:4(5Z,8Z,11Z,14Z)-OH(16R)); PC(18:3(9Z,12Z,15Z)/20:4(5Z,8Z,11Z,14Z)-OH(17)); PC(18:3(9Z,12Z,15Z)/20:4(5Z,8Z,11Z,14Z)-OH(18R)); PC(18:3(9Z,12Z,15Z)/20:4(5Z,8Z,11Z,14Z)-OH(19S)); PC(18:3(9Z,12Z,15Z)/20:4(5Z,8Z,11Z,14Z)-OH(20)); PC(18:3(9Z,12Z,15Z)/20:4(6E,8Z,11Z,13E)-2OH(5S,15S)); PC(18:3(9Z,12Z,15Z)/20:4(6E,8Z,11Z,14Z)+=O(5)); PC(18:3(9Z,12Z,15Z)/20:4(6E,8Z,11Z,14Z)-OH(5S)); PC(18:3(9Z,12Z,15Z)/20:4(6Z,8E,10E,14Z)-2OH(5S,12R)); PC(18:3(9Z,12Z,15Z)/20:4(7E,9E,11Z,13E)-3OH(5S,6R,15S)); PC(18:3(9Z,12Z,15Z)/20:4(8Z,11Z,14Z,17Z)-2OH(5S,6R)); PC(18:3(9Z,12Z,15Z)/20:5(5Z,8Z,10E,14Z,17Z)-OH(12)); PC(18:3(9Z,12Z,15Z)/20:5(5Z,8Z,11Z,14Z,16E)-OH(18)); PC(18:3(9Z,12Z,15Z)/20:5(5Z,8Z,11Z,14Z,16E)-OH(18R)); PC(18:3(9Z,12Z,15Z)/20:5(6E,8Z,11Z,14Z,17Z)-OH(5)); PC(18:3(9Z,12Z,15Z)/20:5(7Z,9Z,11E,13E,17Z)-3OH(5,6,15)); PC(18:3(9Z,12Z,15Z)/22:5(4Z,7Z,10Z,13Z,19Z)-O(16,17)); PC(18:3(9Z,12Z,15Z)/22:6(4Z,7Z,10Z,12E,16Z,19Z)-OH(14)); PC(18:3(9Z,12Z,15Z)/22:6(4Z,7Z,10Z,13E,15E,19Z)-OH(17)); PC(18:3(9Z,12Z,15Z)/22:6(4Z,7Z,11E,13Z,15E,19Z)-2OH(10S,17)); PC(18:3(9Z,12Z,15Z)/22:6(4Z,8Z,10Z,13Z,16Z,19Z)-OH(7)); PC(18:3(9Z,12Z,15Z)/22:6(5Z,7Z,10Z,13Z,16Z,19Z)-OH(4)); PC(18:3(9Z,12Z,15Z)/22:6(5Z,8E,10Z,13Z,15E,19Z)-2OH(7S, 17S)); PC(18:3(9Z,12Z,15Z)/5-iso PGF2VI); PC(18:3(9Z,12Z,15Z)/6 keto-PGF1alpha); PC(18:3(9Z,12Z,15Z)/LTE4); PC(18:3(9Z,12Z,15Z)/PGD1); PC(18:3(9Z,12Z,15Z)/PGD2); PC(18:3(9Z,12Z,15Z)/PGE1); PC(18:3(9Z,12Z,15Z)/PGE2); PC(18:3(9Z,12Z,15Z)/PGF1alpha); PC(18:3(9Z,12Z,15Z)/PGF2alpha); PC(18:3(9Z,12Z,15Z)/PGJ2); PC(18:3(9Z,12Z,15Z)/TXB2); PC(18:4(6Z,9Z,12Z,15Z)/18:1(12Z)-2OH(9,10)); PC(18:4(6Z,9Z,12Z,15Z)/18:1(12Z)-O(9S,10R)); PC(18:4(6Z,9Z,12Z,15Z)/18:1(9Z)-O(12,13)); PC(18:4(6Z,9Z,12Z,15Z)/18:2(10E,12Z)+=O(9)); PC(18:4(6Z,9Z,12Z,15Z)/18:2(9Z,11E)+=O(13)); PC(18:4(6Z,9Z,12Z,15Z)/18:3(10,12,15)-OH(9)); PC(18:4(6Z,9Z,12Z,15Z)/18:3(9,11,15)-OH(13)); PC(18:4(6Z,9Z,12Z,15Z)/20:3(5Z,11Z,14Z)-O(8,9)); PC(18:4(6Z,9Z,12Z,15Z)/20:3(5Z,8Z,11Z)-O(14R,15S)); PC(18:4(6Z,9Z,12Z,15Z)/20:3(5Z,8Z,14Z)-O(11S,12R)); PC(18:4(6Z,9Z,12Z,15Z)/20:3(6,8,11)-OH(5)); PC(18:4(6Z,9Z,12Z,15Z)/20:3(8Z,11Z,14Z)-2OH(5,6)); PC(18:4(6Z,9Z,12Z,15Z)/20:3(8Z,11Z,14Z)-O(5,6)); PC(18:4(6Z,9Z,12Z,15Z)/20:4(5E,8Z,12Z,14Z)-OH(11R)); PC(18:4(6Z,9Z,12Z,15Z)/20:4(5Z,7E,11Z,14Z)-OH(9)); PC(18:4(6Z,9Z,12Z,15Z)/20:4(5Z,8Z,10E,14Z)-OH(12S)); PC(18:4(6Z,9Z,12Z,15Z)/20:4(5Z,8Z,11Z,13E)+=O(15)); PC(18:4(6Z,9Z,12Z,15Z)/20:4(5Z,8Z,11Z,13E)-OH(15S)); PC(18:4(6Z,9Z,12Z,15Z)/20:4(5Z,8Z,11Z,14Z)-OH(16R)); PC(18:4(6Z,9Z,12Z,15Z)/20:4(5Z,8Z,11Z,14Z)-OH(17)); PC(18:4(6Z,9Z,12Z,15Z)/20:4(5Z,8Z,11Z,14Z)-OH(18R)); PC(18:4(6Z,9Z,12Z,15Z)/20:4(5Z,8Z,11Z,14Z)-OH(19S)); PC(18:4(6Z,9Z,12Z,15Z)/20:4(5Z,8Z,11Z,14Z)-OH(20)); PC(18:4(6Z,9Z,12Z,15Z)/20:4(6E,8Z,11Z,13E)-2OH(5S,15S)); PC(18:4(6Z,9Z,12Z,15Z)/20:4(6E,8Z,11Z,14Z)+=O(5)); PC(18:4(6Z,9Z,12Z,15Z)/20:4(6E,8Z,11Z,14Z)-OH(5S)); PC(18:4(6Z,9Z,12Z,15Z)/20:4(6Z,8E,10E,14Z)-2OH(5S,12R)); PC(18:4(6Z,9Z,12Z,15Z)/20:4(7E,9E,11Z,13E)-3OH(5S,6R,15S)); PC(18:4(6Z,9Z,12Z,15Z)/20:4(8Z,11Z,14Z,17Z)-2OH(5S,6R)); PC(18:4(6Z,9Z,12Z,15Z)/20:5(5Z,8Z,10E,14Z,17Z)-OH(12))